Biosynthesis of nucleotide sugars - Erysipelothrix sp. HDW6C
KEGG pathway erd01250
Organism: Erysipelothrix sp. HDW6C (Prokaryotes > Bacteria > other Bacillota > Erysipelothrix)
Genes are placed on KEGG's reference pathway by orthology. The organism may not use every step.
Class: Pathway map

UDP-MurNAc biosynthesis, Fru-6P => UDP-MurNAc (module M00995, complete in this genome):
1. D-Fructose 6-phosphate => D-Glucosamine 6-phosphate. L-Glutamine + D-Fructose 6-phosphate <=> L-Glutamate + D-Glucosamine 6-phosphate (R00768, EC 2.6.1.16). Catalysed by glutamine---fructose-6-phosphate transaminase (isomerizing): glmS (G7062_00280).
2. D-Glucosamine 6-phosphate => alpha-D-Glucosamine 1-phosphate. alpha-D-Glucosamine 1-phosphate <=> D-Glucosamine 6-phosphate (R02060, EC 5.4.2.10). Catalysed by phosphoglucosamine mutase: G7062_03140.
3. alpha-D-Glucosamine 1-phosphate => N-Acetyl-alpha-D-glucosamine 1-phosphate. Acetyl-CoA + alpha-D-Glucosamine 1-phosphate <=> CoA + N-Acetyl-alpha-D-glucosamine 1-phosphate (R05332, EC 2.3.1.157). Catalysed by bifunctional UDP-N-acetylglucosamine pyrophosphorylase / glucosamine-1-phosphate N-acetyltransferase: glmU (G7062_01455).
4. N-Acetyl-alpha-D-glucosamine 1-phosphate => UDP-N-acetyl-alpha-D-glucosamine. UTP + N-Acetyl-alpha-D-glucosamine 1-phosphate <=> Diphosphate + UDP-N-acetyl-alpha-D-glucosamine (R00416, EC 2.7.7.23). Catalysed by bifunctional UDP-N-acetylglucosamine pyrophosphorylase / glucosamine-1-phosphate N-acetyltransferase: glmU.
5. UDP-N-acetyl-alpha-D-glucosamine => UDP-N-acetyl-3-(1-carboxyvinyl)-D-glucosamine. Phosphoenolpyruvate + UDP-N-acetyl-alpha-D-glucosamine <=> UDP-N-acetyl-3-(1-carboxyvinyl)-D-glucosamine + Orthophosphate (R00660, EC 2.5.1.7). Catalysed by UDP-N-acetylglucosamine 1-carboxyvinyltransferase: G7062_01260.
6. UDP-N-acetyl-3-(1-carboxyvinyl)-D-glucosamine => UDP-N-acetylmuramate. UDP-N-acetylmuramate + NAD+ <=> UDP-N-acetyl-3-(1-carboxyvinyl)-D-glucosamine + NADH + H+ (R03191, EC 1.3.1.98). Catalysed by UDP-N-acetylmuramate dehydrogenase: murB (G7062_08730). Alternatively: UDP-N-acetylmuramate + NADP+ <=> UDP-N-acetyl-3-(1-carboxyvinyl)-D-glucosamine + NADPH + H+ (R03192, EC 1.3.1.98). Catalysed by UDP-N-acetylmuramate dehydrogenase: murB.

dTDP-L-Rha biosynthesis, Glc-1P => dTDP-L-Rha (module M00793, complete in this genome):
1. D-Glucose 1-phosphate => dTDP-glucose. dTTP + D-Glucose 1-phosphate <=> Diphosphate + dTDP-glucose (R02328, EC 2.7.7.24). Catalysed by glucose-1-phosphate thymidylyltransferase: rfbA (G7062_06925).
2. dTDP-glucose => dTDP-4-oxo-6-deoxy-D-glucose. dTDP-glucose <=> dTDP-4-oxo-6-deoxy-D-glucose + H2O (R06513, EC 4.2.1.46). Catalysed by dTDP-glucose 4,6-dehydratase: rfbB (G7062_06935).
3. dTDP-4-oxo-6-deoxy-D-glucose <=> dTDP-4-dehydro-beta-L-rhamnose (R06514, EC 5.1.3.13). Catalysed by dTDP-4-dehydrorhamnose 3,5-epimerase: rfbC (G7062_06930), G7062_08655.
4. dTDP-4-dehydro-beta-L-rhamnose => dTDP-L-rhamnose. dTDP-L-rhamnose + NADP+ <=> dTDP-4-dehydro-beta-L-rhamnose + NADPH + H+ (R02777, EC 1.1.1.133). Catalysed by dTDP-4-dehydrorhamnose reductase: rfbD (G7062_06940).

UDP-L-FucNAc biosynthesis, UDP-GlcNAc => UDP-L-FucNAc (module M00923, complete in this genome):
1. UDP-N-acetyl-alpha-D-glucosamine => UDP-2-acetamido-2,6-dideoxy-beta-L-arabino-hexos-4-ulose. UDP-N-acetyl-alpha-D-glucosamine <=> UDP-2-acetamido-2,6-dideoxy-beta-L-arabino-hexos-4-ulose + H2O (R09697, EC 4.2.1.115). Catalysed by UDP-N-acetylglucosamine 4,6-dehydratase: G7062_06975.
2. UDP-2-acetamido-2,6-dideoxy-beta-L-arabino-hexos-4-ulose <=> UDP-2-acetamido-2,6-dideoxy-beta-L-lyxo-4-hexulose (R12553, EC 1.1.1.367). Catalysed by UDP-2-acetamido-2,6-beta-L-arabino-hexul-4-ose reductase: G7062_06980.
3. UDP-2-acetamido-2,6-dideoxy-beta-L-lyxo-4-hexulose => UDP-2-acetamido-2,6-dideoxy-beta-L-talose. UDP-2-acetamido-2,6-dideoxy-beta-L-lyxo-4-hexulose + NADPH + H+ <=> UDP-2-acetamido-2,6-dideoxy-beta-L-talose + NADP+ (R12552, EC 1.1.1.367). Catalysed by UDP-2-acetamido-2,6-beta-L-arabino-hexul-4-ose reductase: G7062_06980.
4. UDP-2-acetamido-2,6-dideoxy-beta-L-talose <=> UDP-N-acetyl-beta-L-fucosamine (R10676, EC 5.1.3.28). Catalysed by UDP-N-acetyl-L-fucosamine synthase: wecB (G7062_06985).

UDP-GalNAcA biosynthesis, UDP-GlcNAc => UDP-GalNAcA (module M01036, complete in this genome):
1. UDP-N-acetyl-alpha-D-glucosamine => UDP-N-acetyl-2-amino-2-deoxy-D-glucuronate. UDP-N-acetyl-alpha-D-glucosamine + 2 NAD+ + H2O <=> UDP-N-acetyl-2-amino-2-deoxy-D-glucuronate + 2 NADH + 2 H+ (R00421, EC 1.1.1.136). Catalysed by UDP-N-acetyl-D-glucosamine/UDP-N-acetyl-D-galactosamine dehydrogenase: G7062_06905.
2. UDP-N-acetyl-2-amino-2-deoxy-D-glucuronate <=> UDP-N-acetyl-D-galactosaminuronic acid (R08706, EC 5.1.3.45). Catalysed by UDP-N-acetylglucosamine/UDP-N-acetyl-alpha-D-glucosaminouronate 4-epimerase: G7062_06910.
3. From the substrate of step 1: UDP-N-acetyl-alpha-D-glucosamine <=> UDP-N-acetyl-D-galactosamine (R00418, EC 5.1.3.7). Catalysed by UDP-N-acetylglucosamine/UDP-N-acetyl-alpha-D-glucosaminouronate 4-epimerase: G7062_06910.
4. UDP-N-acetyl-D-galactosamine => UDP-N-acetyl-D-galactosaminuronic acid. UDP-N-acetyl-D-galactosamine + 2 NAD+ + H2O <=> UDP-N-acetyl-D-galactosaminuronic acid + 2 NADH + 2 H+ (R06894, EC 1.1.1.-). Catalysed by UDP-N-acetyl-D-glucosamine/UDP-N-acetyl-D-galactosamine dehydrogenase: G7062_06905.

UDP-Galf biosynthesis, UDP-Glc => UDP-Galf (module M01004, complete in this genome):
1. UDP-glucose <=> UDP-alpha-D-galactose (R00291, EC 5.1.3.2). Catalysed by UDP-glucose 4-epimerase: galE (G7062_07350).
2. UDP-alpha-D-galactose <=> UDP-alpha-D-galactofuranose (R00505, EC 5.4.99.9). Catalysed by UDP-galactopyranose mutase: glf (G7062_03710).

UDP-Glc biosynthesis, Glc => UDP-Glc (module M00549, partly present):
1. alpha-D-Glucose => alpha-D-Glucose 6-phosphate. ATP + alpha-D-Glucose <=> ADP + alpha-D-Glucose 6-phosphate (R01786, EC 2.7.1.2). Catalysed by glucokinase: G7062_07835, G7062_10195.
2. alpha-D-Glucose 6-phosphate => D-Glucose 1-phosphate. D-Glucose 1-phosphate <=> alpha-D-Glucose 6-phosphate (R00959, EC 5.4.2.2). Catalysed by phosphoglucomutase: G7062_00865.
3. D-Glucose 1-phosphate => UDP-glucose. Reaction R00289. No gene is listed for this step.

Further reactions:
Sedoheptulose 7-phosphate <=> D-glycero-beta-D-manno-Heptose 7-phosphate (R05645, EC 5.3.1.28). Catalysed by D-sedoheptulose 7-phosphate isomerase: G7062_10190.
Sedoheptulose 7-phosphate <=> D-glycero-alpha-D-manno-Heptose 7-phosphate (R09769, EC 5.3.1.28). Catalysed by D-sedoheptulose 7-phosphate isomerase: G7062_10190.
1,6-Anhydro-N-acetyl-beta-muramate => N-Acetylmuramic acid 6-phosphate. ATP + 1,6-Anhydro-N-acetyl-beta-muramate + H2O <=> ADP + N-Acetylmuramic acid 6-phosphate (R12755, EC 2.7.1.170). Catalysed by anhydro-N-acetylmuramic acid kinase: G7062_06870.
alpha-D-Galactose => alpha-D-Galactose 1-phosphate. ATP + alpha-D-Galactose <=> ADP + alpha-D-Galactose 1-phosphate (R01092, EC 2.7.1.6). Catalysed by galactokinase: G7062_04990.
alpha-D-Glucose 6-phosphate <=> D-Fructose 6-phosphate (R13199, EC 5.3.1.9). Catalysed by glucose-6-phosphate isomerase: G7062_03030.
UDP-L-arabinose <=> UDP-L-arabinofuranose (R09009, EC 5.4.99.9). Catalysed by UDP-galactopyranose mutase: glf.

Modules complete in this genome:
dTDP-L-Rha biosynthesis, Glc-1P => dTDP-L-Rha (M00793)
UDP-L-FucNAc biosynthesis, UDP-GlcNAc => UDP-L-FucNAc (M00923)
UDP-GlcNAc biosynthesis, prokaryotes, Fru-6P => UDP-GlcNAc (M00909)
UDP-MurNAc biosynthesis, Fru-6P => UDP-MurNAc (M00995)
UDP-GalNAcA biosynthesis, UDP-GlcNAc => UDP-GalNAcA (M01036)
UDP-Galf biosynthesis, UDP-Glc => UDP-Galf (M01004)
